Transport, extracellular in an organism or community that the file does not name
Subsystem of B_adolescentis (behzadk/ParaGEM), a genome-scale metabolic model of an organism or community that the file does not name. It holds 32 reactions and 17 genes.
The model file names no subsystems; reactions are grouped by the subsystem or pathway that their identifiers have in BiGG, VMH, KEGG or MetaCyc, so a group may be only a fragment of its pathway.

1. 4 aminobutyrate reversible transport in via proton symport
   4-Aminobutanoate [extracellular space] + H+ [extracellular space] <=> 4-Aminobutanoate [cytosol] + H+ [cytosol]

2. Acetaldehyde reversible transport
   Acetaldehyde [extracellular space] <=> Acetaldehyde [cytosol]
   Genes: none (spontaneous)

3. Acetate reversible transport via proton symport
   Acetate [extracellular space] + H+ [extracellular space] <=> Acetate [cytosol] + H+ [cytosol]

4. L alanine reversible transport via proton symport
   L-Alanine [extracellular space] + H+ [extracellular space] <=> L-Alanine [cytosol] + H+ [cytosol]
   Genes: BAF38869_1

5. L arganine reversible transport via proton symport
   L-Arginine [extracellular space] + H+ [extracellular space] => L-Arginine [cytosol] + H+ [cytosol]
   Genes: BAF39276_1

6. Benzoate transport (diffusion)
   Benzoate [extracellular space] <=> Benzoate [cytosol]
   Genes: none (spontaneous)

7. CO2 transporter via diffusion
   CO2 [extracellular space] <=> CO2 [cytosol]
   Genes: none (spontaneous)

8. D lactate transport via proton symport
   H+ [extracellular space] + D-Lactate [extracellular space] <=> H+ [cytosol] + D-Lactate [cytosol]

9. Formate transport via diffusion
   Formate [extracellular space] <=> Formate [cytosol]

10. Glycerol transport via channel
   Glycerol [cytosol] <=> Glycerol [extracellular space]
   Genes: BAF40256_1

11. Glycine reversible transport via proton symport
   Glycine [extracellular space] + H+ [extracellular space] <=> Glycine [cytosol] + H+ [cytosol]
   Genes: BAF38869_1

12. Guanine reversible transport via proton symport
   Guanine [extracellular space] + H+ [extracellular space] => Guanine [cytosol] + H+ [cytosol]
   Genes: BAF39064_1

13. H2O transport via diffusion
   H2O [extracellular space] <=> H2O [cytosol]
   Genes: BAF39593_1 (can also be spontaneous)

14. H2St
   Hydrogen sulfide [extracellular space] <=> Hydrogen sulfide [cytosol]
   Genes: none (spontaneous)

15. Hypoxanthine reversible transport via proton symport
   H+ [extracellular space] + Hypoxanthine [extracellular space] => H+ [cytosol] + Hypoxanthine [cytosol]
   Genes: BAF39064_1

16. Potassium reversible transport  via proton symport
   H+ [extracellular space] + Potassium [extracellular space] => H+ [cytosol] + Potassium [cytosol]
   Genes: BAF39691_1 or BAF40303_1 or (BAF39690_1 and BAF39691_1)

17. Lactose transport via proton symport
   H+ [extracellular space] + Lactose [extracellular space] <=> H+ [cytosol] + Lactose [cytosol]

18. Maltotetraose transport via ABC system, EC 3.6.3
   ATP [cytosol] + H2O [cytosol] + Maltotetraose [extracellular space] => ADP [cytosol] + H+ [cytosol] + Maltotetraose [cytosol] + Phosphate [cytosol]

19. Melibiose transport in via symport
   H+ [extracellular space] + Melibiose [extracellular space] => H+ [cytosol] + Melibiose [cytosol]
   Genes: BAF40385_1

20. Nicotinic acid transport
   Nicotinate [extracellular space] => Nicotinate [cytosol]

21. Sodium proton antiporter  HNA is 11
   Sodium [cytosol] + H+ [extracellular space] => H+ [cytosol] + Sodium [extracellular space]
   Genes: BAF38867_1 or BAF40359_1

22. Ammonia reversible transport
   Ammonium [extracellular space] <=> Ammonium [cytosol]
   Genes: BAF38894_1 (can also be spontaneous)

23. L proline reversible transport via proton symport
   H+ [extracellular space] + L-Proline [extracellular space] <=> H+ [cytosol] + L-Proline [cytosol]
   Genes: BAF38807_1 or BAF38865_1

24. Na+/Proline-L symporter
   Sodium [extracellular space] + L-Proline [extracellular space] => Sodium [cytosol] + L-Proline [cytosol]
   Genes: BAF38807_1

25. Pyridoxine transport via diffusion
   Pyridoxine [extracellular space] <=> Pyridoxine [cytosol]

26. L-serine via sodium symport
   Sodium [extracellular space] + L-Serine [extracellular space] => Sodium [cytosol] + L-Serine [cytosol]
   Genes: BAF39256_1

27. Spermidine transport out via proton antiport
   Spermidine [cytosol] + H+ [extracellular space] => H+ [cytosol] + Spermidine [extracellular space]
   Genes: BAF40371_1

28. Succinate transport via proton symport
   H+ [extracellular space] + Succinate [extracellular space] <=> H+ [cytosol] + Succinate [cytosol]

29. Thiamine transport in via proton symport
   H+ [extracellular space] + Thiamin [extracellular space] => H+ [cytosol] + Thiamin [cytosol]

30. L-threonine  via sodium symport
   Sodium [extracellular space] + L-Threonine [extracellular space] => Sodium [cytosol] + L-Threonine [cytosol]
   Genes: BAF39256_1

31. Urea transport via facilitate diffusion
   Urea [extracellular space] <=> Urea [cytosol]

32. Xanthine reversible transport
   Xanthine [extracellular space] <=> Xanthine [cytosol]
   Genes: BAF39713_1

Genes: BAF38869_1, BAF39276_1, BAF40256_1, BAF39064_1, BAF39593_1, BAF39691_1, BAF40303_1, BAF39690_1, BAF40385_1, BAF38867_1, BAF40359_1, BAF38894_1, BAF38807_1, BAF38865_1, BAF39256_1, BAF40371_1, BAF39713_1